Path2Models BMID000000141607: Fatty acid degradation
Organism: Helicobacter pylori (strain Shi470)
2 reactions and 1 gene.
The model assigns no subsystems; reactions are grouped by the KEGG pathway of their KEGG reaction, so a group may be only a fragment of its pathway. Arrows are two-way because the pipeline did not curate directions.

reaction | equation | compartment | EC | gene rule | PMID
butanoyl-CoA:acetyl-CoA C-butanoyltransferase | CoA + 3-oxohexanoyl-CoA ⇌ acetyl-CoA(4-) + butanoyl-CoA | intracellular | 2.3.1.155, 2.3.1.16, 2.3.1.9 | HPSH_03405 | -
Acetyl-CoA:acetyl-CoA C-acetyltransferase | CoA + acetoacetyl-CoA(4-) ⇌ 2 acetyl-CoA(4-) | intracellular | 2.3.1.16, 2.3.1.9 | HPSH_03405 | -